Riboflavin metabolism in Gardnerella vaginalis
Subsystem of 2702.169 (emmamglass/bacterialvaginosis_interactions), a genome-scale metabolic model of Gardnerella vaginalis. It holds 4 reactions and 3 genes.
The model file names no subsystems; reactions are grouped by the subsystem or pathway that their identifiers have in BiGG, VMH, KEGG or MetaCyc, so a group may be only a fragment of its pathway.
Identifiers like gvh:HMPREF9231_1208 are KEGG genes, often of other species, which seem to stand in for this genome's matching genes.

reaction | equation | compartment | EC | gene rule | PMID
rxn32424_c: ATP:riboflavin 5'-phosphotransferase | Riboflavin + ATP <-> FMN + ADP | cytosol | 2.7.1.26 | gvh:HMPREF9231_1208 or sbr:SY1_23010 | -
rxn33129_c: ATP:FMN adenylyltransferase | ATP + FMN -> FAD + PPi | cytosol | 2.7.7.2 | gvh:HMPREF9231_1208 or sbr:SY1_23010 | -
rxn31834_c: 5-amino-6-(5-phosphoribitylamino)uracil phosphatase | 5-Amino-6--5-phosphoribitylaminouracil + H2O -> 4--1-D-Ribitylamino-5-aminouracil + Phosphate | cytosol | 3.1.3.-, 3.1.3.104 | clt:CM240_0372 | -
rxn00121_c: FAD nucleotidohydrolase | FAD + H2O -> FMN + AMP + 2 H+ | cytosol | 3.6.1.18, 3.6.1.9 | - | -

Genes: gvh:HMPREF9231_1208, sbr:SY1_23010, clt:CM240_0372